Organism: Bos taurus
Category: Metabolite Pathway / Metabolic
Propagated by homology from SMP0015285

Description:
Phosphatidylethanolamines (PE) are a class of phospholipids that incorporate a phosphoric acid headgroup into a diacylglycerol backbone. They are the second most abundant phospholipid in eukaryotic cell membranes, and contrary to phosphatidylcholine, it is concentrated with phosphatidylserine in the cell membrane's inner leaflet. In the visualization, all enzymes that are dark green in colour are membrane-localized. The first pathway synthesizes phosphatidylethanolamine from ethanolamine via the Kennedy pathway. First, the cytosol-localized enzyme choline/ethanolamine kinase catalyzes the conversion of choline into phosphocholine. Second, choline-phosphate cytidylyltransferase, localized to the endoplasmic reticulum membrane, catalyzes the conversion of phosphocholine to CDP-choline. Last, choline/ethanolaminephosphotransferase catalyzes phosphatidylcholine biosynthesis from CDP-choline. It requires either magnesium or manganese ions as cofactors. Phosphatidylethanolamine is also synthesized from phosphatidylserine at the mitochondrial inner membrane by phosphatidylserine decarboxylase. Phosphatidylserine, itself, is synthesized using a base-exchange reaction with phosphatidylcholine. This reaction is catalyzed by phosphatidylserine synthase which is located in the endoplasmic reticulum membrane.

Reactions and transport:
1. L-Serine + PC(18:1(9Z)/24:0) => Choline + PS(18:1(9Z)/24:0); enzyme: Phosphatidylserine synthase 1 (PTDSS1); EC 2.7.8.-
2. Transport: PS(18:1(9Z)/24:0) [Endoplasmic Reticulum Membrane] => PS(18:1(9Z)/24:0) [Mitochondrial Inner Membrane]
3. PS(18:1(9Z)/24:0) => PE(18:1(9Z)/24:0) + Carbon dioxide; enzyme: Phosphatidylserine decarboxylase proenzyme, mitochondrial (PISD)
4. Transport: PE(18:1(9Z)/24:0) [Endoplasmic Reticulum Membrane] => PE(18:1(9Z)/24:0) [Mitochondrial Inner Membrane]
5. Ethanolamine + Adenosine triphosphate => Adenosine diphosphate + Hydrogen Ion + O-Phosphoethanolamine; enzyme: Choline kinase alpha (CHKA); EC 2.7.1.82
6. Cytidine triphosphate + O-Phosphoethanolamine => CDP-Ethanolamine + Pyrophosphate; enzyme: Ethanolamine-phosphate cytidylyltransferase (PCYT2); EC 2.7.7.14
7. DG(18:1(9Z)/24:0/0:0) + CDP-Ethanolamine => Cytidine monophosphate + PE(18:1(9Z)/24:0); enzyme: Ethanolaminephosphotransferase 1 (SELENOI)

Linked pathways:
Phosphatidylcholine Biosynthesis via PC(18:1(9Z)/24:0)

Proteins:
Phosphatidylserine decarboxylase proenzyme, mitochondrial (PISD, Q58DH2); Ethanolamine-phosphate cytidylyltransferase (PCYT2, Q5EA75); Choline kinase alpha (CHKA, F1MI39); Phosphatidylserine synthase 1 (PTDSS1, Q2KHY9); Ethanolaminephosphotransferase 1 (SELENOI, Q17QM4)

Metabolites:
Adenosine diphosphate; Adenosine triphosphate; CDP-Ethanolamine; Carbon dioxide; Choline; Cytidine monophosphate; Cytidine triphosphate; DG(18:1(9Z)/24:0/0:0); Ethanolamine; Hydrogen Ion; L-Serine; O-Phosphoethanolamine; PC(18:1(9Z)/24:0); PE(18:1(9Z)/24:0); PS(18:1(9Z)/24:0); Pyrophosphate

References:
PMID 19393038, PMID 16305752, PMID 6859873

Pathway: Phosphatidylethanolamine Biosynthesis PE(18:1(9Z)/24:0) (SMP0082437, PW083455)